1307427.5 (emmamglass/PATHGENN): Reactions with no subsystem
Organism: Fusobacterium vincentii ChDC F8
78 reactions and 71 genes.
Identifiers like pdf:CD630DERM_13110 are KEGG genes, often of other species, which seem to stand in for this genome's matching genes.

1. 3'(2'),5'-BISPHOSPHATE-NUCLEOTIDASE-RXN, EC 3.1.3.7
   Adenosine 3-5-bisphosphate + H2O -> AMP + Phosphate  (cytosol)
   Genes: pdf:CD630DERM_13110 or fnc:HMPREF0946_00473 or dat:HRM2_10850

2. Citrate Oxaloacetate-Lyase (Forming Acetate From The Pro-S Carboxymethyl Group Of Citrate), EC 4.1.3.6
   Citrate <-> Acetate + Oxaloacetate  (cytosol)
   Genes: fnt:HMPREF0405_00364 or fnc:HMPREF0946_02023 or fnc:HMPREF0946_02024 or fnt:HMPREF0405_00366 or fnt:HMPREF0405_00365 or fnt:HMPREF0405_01919

3. Acetate:citrate-(pro-3S)-lyase(thiol-form) ligase (AMP-forming), EC 6.2.1.22
   Citrate (pro-3S)-lyase (thiol form) + ATP + Acetate <-> Citrate (pro-3S)-lyase (acetyl form) + PPi + AMP + H+  (cytosol)
   Genes: fnc:HMPREF0946_00993

4. O3-Acetyl-L-serine acetate-lyase (adding hydrogen sulfide), EC 2.5.1.47, 2.5.1.49
   H2S2O3 + O-Acetyl-L-serine + trdrd <-> Acetate + H+ + Sulfite + L-Cysteine + trdox  (cytosol)
   Genes: fnt:HMPREF0405_00551 or fnc:HMPREF0946_00515

5. Hydrogen Sulfide Nadp Oxidoreductase
   H2S + 3 H2O + NADP <-> Sulfite + NADPH + 5 H+  (cytosol)
   Genes: fnc:HMPREF0946_00410 or fnc:HMPREF0946_00408 or fnc:HMPREF0946_00409

6. thiazole phosphate synthesis
   ATP + L-Tyrosine + L-Cysteine + 1-deoxy-D-xylulose5-phosphate -> 4-Hydroxy-benzylalcohol + H2O + CO2 + PPi + AMP + L-Alanine + 2 H+ + 4-Methyl-5--2-phosphoethyl-thiazole  (cytosol)

7. N-Acetylmuramoyl-Ala amidohydrolase, EC 3.5.1.28
   N-Acetylmuramoyl-Ala + H2O <-> N-Acetyl-D-muramoate + L-Alanine  (cytosol)
   Genes: fnc:HMPREF0946_00793 or fnu:FN0164 or fnt:HMPREF0405_01316 or srq:SR187_6300 or crn:CAR_c11410

8. Protein biosynthesis
   0.5 L-Alanine + 0.25 L-Arginine + 0.5 L-Asparagine + 0.5 L-Aspartate + 0.05 L-Cysteine + 0.25 L-Glutamine + 0.5 L-Glutamate + 0.5 Glycine + 0.05 L-Histidine + 0.5 L-Isoleucine + 0.5 L-Leucine + 0.5 L-Lysine + 0.25 L-Methionine + 0.5 L-Phenylalanine + 0.25 L-Proline + 0.5 L-Serine + 0.5 L-Threonine + 0.05 L-Tryptophan + 0.25 L-Tyrosine + 0.5 L-Valine + H2O + 20 ATP -> Protein biosynthesis + 20 ADP + 20 Phosphate  (cytosol)

9. Biomass Reaction
   0.4 Protein biosynthesis + 0.15 RNA transcription + 0.05 DNA replication + 0.05 Lipid + 0.2 Cofactor Pool + 20 H2O + 20 ATP -> Biomass + 20 ADP + 20 Phosphate  (cytosol)

10. 4-hydroxy-benzyl-alcohol dehydrogenase
   4-Hydroxy-benzylalcohol + NAD -> NADH + H+ + p-Hydroxybenzaldehyde  (cytosol)

11. Acetyl-Phosphate Ammonia:Thioredoxin Disulfide Oxidoreductase(Glycine-Forming), EC 1.21.4.2
   H2O + NH3 + Acetylphosphate + trdox -> Phosphate + Glycine + H+ + trdrd  (cytosol)

12. rxn00261, EC 1.13.11.-
   NH3 + 2-Oxoglutarate + Oxaloacetate -> 5-(2'-Carboxyethyl)-4,6-dihydroxypicolinate + 2 O2 + 3 H+  (cytosol)

13. [enzyme]-S-sulfanylcysteine:tRNA-uridine sulfurtransferase(ATP-hydrolysing), EC 2.8.1.4
   ATP + tRNA uridine + C15812 <-> tRNA containing s2U + PPi + C15811 + AMP  (cytosol)
   Genes: fnc:HMPREF0946_00249 or fnc:HMPREF0946_00104 or rxy:Rxyl_1354 or fnc:HMPREF0946_01765

14. Monocarboxylic acid amide amidohydrolase, EC 3.5.1.4
   Monocarboxylic acid amide + H2O <-> Carboxylic acid + NH3  (cytosol)
   Genes: vei:Veis_0353 or lagg:B0E33_10030

15. Pled, EC 2.7.7.65
   2 GTP <-> cdiGMP + 2 PPi + 2 H+  (cytosol)
   Genes: gtl:EP073_00665 or mbu:Mbur_1899 or ddf:DEFDS_0225 or dap:Dacet_1843 or nii:Nit79A3_2098 or sua:Saut_0637

16. ATP:adenylylsulfate 3'-phosphotransferase, EC 2.7.1.25
   Adenylylselenate + ATP <-> 3'-Phosphoadenylylselenate + ADP + H+  (cytosol)
   Genes: azm:DM194_02820 or bvo:Pan97_30300 or nmv:NITMOv2_0338 or pmob:HG718_01310

17. 3-Methyl-2-Oxobutanoate:Lipoamide Oxidoreductase(Decarboxylating And Acceptor-2-Methylpropanoylating), EC 1.2.4.4
   3-Methyl-2-oxobutanoate + Lipoamide + H+ -> S-(2-Methylpropionyl)-dihydrolipoamide + CO2  (cytosol)
   Genes: sta:STHERM_c19760 or vbl:L21SP4_02476

18. 2-oxoisovalerate dehydrogenase, putative / 3-methyl-2-oxobutanoate dehydrogenase, putative / branched-chain alpha-keto acid dehydrogenase E1 alpha subunit, putative, EC 1.2.4.4
   2-Oxo-3-methylvalerate + H+ + Lipoamide <-> S-(2-Methylbutanoyl)-dihydrolipoamide + CO2  (cytosol)
   Genes: sta:STHERM_c19760 or vbl:L21SP4_02476

19. precorrin-6Y C5,15-methyltransferase (decarboxylating), EC 2.1.1.132
   Cobalt-precorrin 6B + 2 S-Adenosyl-L-methionine <-> Cobalt-precorrin 8 + CO2 + 2 S-Adenosyl-homocysteine + H+  (cytosol)
   Genes: fnt:HMPREF0405_00804 or mif:Metin_0155 or fnt:HMPREF0405_00802

20. Purine-Nucleoside:Phosphate Ribosyltransferase, EC 2.4.2.1
   Purine + Ribose 1-phosphate -> Nebularine + Phosphate  (cytosol)
   Genes: apv:Apar_0977 or fnt:HMPREF0405_01315

21. 2-Propyn-1-al:NAD+ oxidoreductase, EC 1.2.1.3
   2-Propyn-1-al + H2O + NAD <-> Propynoate + NADH + 2 H+  (cytosol)
   Genes: fnt:HMPREF0405_01251

22. 3alpha,7alpha-Dihydroxy-5beta-cholestan-26-al:NAD+ oxidoreductase, EC 1.2.1.3
   3alpha,7alpha-Dihydroxy-5beta-cholestan-26-al + H2O + NAD <-> 3alpha,7alpha-Dihydroxy-5beta-cholestanate + NADH + 2 H+  (cytosol)
   Genes: fnt:HMPREF0405_01251

23. Acetyl-Coa Carboxylase (Biotin-Dependent), EC 6.4.1.2
   Carboxybiotin-carboxyl-carrier protein + Acetyl-CoA <-> Holo-[carboxylase] + Malonyl-CoA  (cytosol)
   Genes: fnt:HMPREF0405_01872 or fnt:HMPREF0405_01871

24. fatty-acyl-CoA synthase (n-C18:0CoA)
   2 NADPH + 3 H+ + Malonyl-CoA + Palmitoyl-CoA -> strcoa + H2O + 2 NADP + CoA + CO2  (cytosol)

25. N-acyl-L-homoserine-lactone lactonohydrolase, EC 3.1.1.81
   N-Acyl-L-homoserine lactone + H2O <-> N-Acyl-L-homoserine + H+  (cytosol)
   Genes: slp:Slip_0667

26. Atp:L-Selenomethione S-Adenosyltransferase, EC 2.5.1.6
   H2O + ATP + Selenomethionine <-> Se-Adenosylselenomethionine + Phosphate + PPi + H+  (cytosol)
   Genes: fnc:HMPREF0946_00886

27. dTDPglucose 4-epimerase, EC 5.1.3.2
   dTDPglucose <-> dTDP-galactose  (cytosol)
   Genes: fnc:HMPREF0946_01849 or niw:Nisw_04345 or fnc:HMPREF0946_00865

28. CTP:tRNA cytidylyltransferase, EC 2.7.7.72
   tRNA with a 3' cytidine + CTP <-> tRNA with a 3' CC + PPi + H+  (cytosol)
   Genes: tnr:Thena_1247 or fnt:HMPREF0405_01516 or jda:BW727_100661

29. ATP:tRNA adenylyltransferase, EC 2.7.7.72
   tRNA with a 3' CC + ATP <-> tRNA with a 3' CCA end + PPi + H+  (cytosol)
   Genes: tnr:Thena_1247 or fnt:HMPREF0405_01516 or jda:BW727_100661

30. NADH:(quinone-acceptor) oxidoreductase, EC 1.6.5.2
   Vitamin K + NADH + H+ <-> Reduced Vitamin K + NAD  (cytosol)
   Genes: cvi:CV_0290 or nth:Nther_0880

31. Aconitate Hydratase, Glyoxysome, EC 4.2.1.3
   Citrate <-> Isocitrate  (cytosol)
   Genes: hyf:DTO96_101282

32. glutathione-disulfide reductase, EC 1.8.1.7
   NADH + H+ + Oxidized glutathione <-> NAD + 2 GSH  (cytosol)
   Genes: llm:llmg_2331

33. ATP:N-acetyl-D-glucosamine 1-phosphotransferase, EC 2.7.1.162
   ATP + N-Acetyl-beta-D-glucosamine <-> 2-acetamido-2-deoxy-1-O-phosphonato-alpha-D-glucopyranose + ADP + H+  (cytosol)
   Genes: sgn:SGRA_0649 or rhi:NGR_c33860

34. Acetaldehyde oxime hydro-lyase, EC 4.99.1.5
   Aldoxime <-> R-CN + H2O  (cytosol)
   Genes: noh:G5V57_16060

35. 2-dehydro-L-idonate:NADP+ 5-oxidoreductase, EC 1.1.1.274
   2-Dehydro-D-galactonate + NADP <-> 2,5-diketo-D-gluconate + NADPH + H+  (cytosol)
   Genes: fnc:HMPREF0946_01147

36. Nicotinate Nucleotide Pyrophosphate Phosphoribosyltransferase Carboxylating
   H+ + 5 PRPP + 3 Quinolinate -> 13 CO + 6 PPi + 3 Nicotinate ribonucleotide  (cytosol)
   Genes: fus:HMPREF0409_01960

37. carbon monoxide dehydrogenase complex, EC 1.2.99.-
   H2O + CO -> CO2 + H+ + H2  (cytosol)

38. 4-amino-4-deoxy-alpha-L-arabinopyranosyl ditrans,octacis-undecaprenyl phosphate:KDO2-lipid A 4-amino-4-deoxy-alpha-L-arabinopyranosyltransferase, EC 2.4.2.43
   kdo2-lipid a + Undecaprenyl phosphate alpha-L-Ara4N <-> alpha-Kdo-(2->4)-alpha-Kdo-(2->6)-[4-P-L-Ara4N]-lipid A + (2Z,6Z,10Z,14Z,18Z,22Z,26Z,30Z,34E,38E)-3,7,11,15,19,23,27,31,35,39,43-undecamethyltetratetraconta-2,6,10,14,18,22,26,30,34,38,42-undecaen-1-yl phosphate  (cytosol)
   Genes: oaq:DZC78_05535

39. UDP-glucose:ditrans,octacis-undecaprenyl-phosphate glucose phosphotransferase, EC 2.7.8.31
   (2Z,6Z,10Z,14Z,18Z,22Z,26Z,30Z,34E,38E)-3,7,11,15,19,23,27,31,35,39,43-undecamethyltetratetraconta-2,6,10,14,18,22,26,30,34,38,42-undecaen-1-yl phosphate + UDP-glucose <-> alpha-D-Glucopyranosyl-diphospho-ditrans,octacis-undecaprenol + UMP  (cytosol)
   Genes: btho:Btheta7330_02882

40. Undecaprenyl Phosphate-Alpha-L-Ara4N Transferase, EC 2.4.2.43
   Lipid IV(A) + Undecaprenyl phosphate alpha-L-Ara4N <-> Lipid IIA + (2Z,6Z,10Z,14Z,18Z,22Z,26Z,30Z,34E,38E)-3,7,11,15,19,23,27,31,35,39,43-undecamethyltetratetraconta-2,6,10,14,18,22,26,30,34,38,42-undecaen-1-yl phosphate  (cytosol)
   Genes: oaq:DZC78_05535

41. Undecaprenyl Phosphate-Alpha-L-Ara4N Transferase, EC 2.4.2.43
   kdo2-lipid iva + Undecaprenyl phosphate alpha-L-Ara4N <-> 4'-alpha-L-Ara4N-alpha-KDO-(2->4)-alpha-KDO-(2->6)-lipid IVA + (2Z,6Z,10Z,14Z,18Z,22Z,26Z,30Z,34E,38E)-3,7,11,15,19,23,27,31,35,39,43-undecamethyltetratetraconta-2,6,10,14,18,22,26,30,34,38,42-undecaen-1-yl phosphate  (cytosol)
   Genes: oaq:DZC78_05535

42. R05617_c
   14 Farnesylfarnesylgeraniol + 37 1-4-Dihydroxy-2-naphthoate <-> 27 CO2 + 14 PPi + 135 H+ + 47 2dmmq7  (cytosol)
   Genes: fnt:HMPREF0405_00174

43. (5-L-Glutamyl)-Peptide:Se-Methylselenocysteine 5-Glutamyltransferase, EC 2.3.2.2
   Se-Methylselenocysteine + (5-L-Glutamyl)-peptide <-> 5-L-Glutamyl-Se-methylselenocysteine + Peptide  (cytosol)
   Genes: fnc:HMPREF0946_00541

44. gamma-glutamyltranspeptidase family protein, EC 2.3.2.2
   Leukotriene C4 + H2O <-> LTD4 + 2-Aminoglutaric acid  (cytosol)
   Genes: fnc:HMPREF0946_00541

45. Gamma Glutamyl Beta Aminopropiononitrile Amidohydrolase
   2-Aminoglutaric acid + H+ + L-3-Cyanoalanine -> gamma-Glutamyl-3-aminopropiononitrile + H2O + CO2  (cytosol)
   Genes: fnc:HMPREF0946_00541

46. R08125, EC 3.5.-.-
   Fructoselysine 6-phosphate + H2O <-> D-Lysine + beta-D-Glucose 6-phosphate  (cytosol)
   Genes: bacq:DOE78_04960

47. tRNA-guanine:queuine tRNA-ribosyltransferase, EC 2.4.2.29
   Base Q + tRNA guanine <-> tRNA queuine + Guanine  (cytosol)
   Genes: fnc:HMPREF0946_01171 or psf:PSE_3210

48. Cytochrome C Oxidase, EC 1.7.2.1, 1.9.3.1
   4 Cytochrome c2+ + O2 + 4 H+ <-> 4 Cytochrome c3+ + 2 H2O  (cytosol)
   Genes: hhy:Halhy_4875

49. RNA transcription
   0.5 CTP + 0.5 UTP + 2 ATP + 0.5 GTP + H2O -> RNA transcription + 2 ADP + 2 Phosphate + PPi  (cytosol)

50. RXN-3781, EC 1.1.1.39
   L-Malate -> Oxaloacetate + 2 H+  (cytosol)

51. Glycerol-3-Phosphate: Acyl-Coa Acyltransferase (16:0), EC 2.3.1.15
   H+ + Glycerol-3-phosphate + Palmitoyl-CoA -> 1-hexadecanoyl-sn-glycerol 3-phosphate + CoA  (cytosol)

52. palmitoyl-1-acylglycerol-3-phosphate O-acyltransferase, EC 2.3.1.51
   Palmitoyl-CoA + 1-hexadecanoyl-sn-glycerol 3-phosphate -> CoA + 1,2-dihexadecanoyl-sn-glycerol 3-phosphate  (cytosol)

53. Phosphatidate phosphatase (n-C16:0), EC 3.1.3.4
   1,2-dihexadecanoyl-sn-glycerol 3-phosphate + H2O -> Phosphate + H+ + 1,2-Diacyl-sn-glycerol dihexadecanoyl  (cytosol)

54. palmitoyl-UDP-glucosyltransferase (monoglucosyl)
   1,2-Diacyl-sn-glycerol dihexadecanoyl + UDP-glucose -> Monoglucosyl-1,2 dipalmitoylglycerol + UDP  (cytosol)

55. Lipid composition
   0.005 Phosphatidylglycerophosphate ditetradecanoyl + 0.005 Phosphatidylglycerol dioctadecanoyl + 0.005 Diglucosyl-1,2 dipalmitoylglycerol + 0.005 Phosphatidylglycerophosphate dihexadecanoyl + 0.005 Diglucosyl-1,2 dimyristoylglycerol + 0.005 Monoglucosyl-1,2 dipalmitoylglycerol + 0.005 Monoglucosyl-1,2 dimyristoylglycerol -> Lipid  (cytosol)

56. palmitoyl-UDP-glucosyltransferase (diglucosyl)
   UDP-glucose + Monoglucosyl-1,2 dipalmitoylglycerol -> UDP + Diglucosyl-1,2 dipalmitoylglycerol  (cytosol)

57. CDP-diacylglycerol synthetase (n-C16:0), EC 2.7.7.41
   CTP + 1,2-dihexadecanoyl-sn-glycerol 3-phosphate -> PPi + H+ + CDP-1,2-dihexadecanoylglycerol  (cytosol)

58. Phosphatidylglycerol synthase (n-C16:0), EC 2.7.8.5
   CDP-1,2-dihexadecanoylglycerol + Glycerol-3-phosphate -> Phosphatidylglycerophosphate dihexadecanoyl + CMP  (cytosol)

59. 4-amino-2-methyl-5-phosphomethylpyrimidine synthetase
   H2O + AIR -> 2 Formate + 4 H+ + 4-Amino-5-phosphomethyl-2-methylpyrimidine  (cytosol)

60. glycerol-3-phosphate acyltransferase (C14:0), EC 2.3.1.15
   Glycerol-3-phosphate + Myristoyl-ACP -> 1-tetradecanoyl-sn-glycerol 3-phosphate + ACP  (cytosol)

61. Long-Chain-Fatty-Acid-[Acyl-Carrier-Protein] Ligase (16:0), EC 6.2.1.20
   ATP + Palmitate + ACP -> Palmitoyl-ACP + PPi + AMP + 2 H+  (cytosol)

62. 1-tetradecanoyl-sn-glycerol 3-phosphate O-acyltransferase (n-C14:0), EC 2.3.1.51
   1-tetradecanoyl-sn-glycerol 3-phosphate + H+ + Myristoyl-ACP -> 1,2-ditetradecanoyl-sn-glycerol 3-phosphate + ACP  (cytosol)

63. Phosphatidate phosphatase (n-C14:0), EC 3.1.3.4
   H2O + 1,2-ditetradecanoyl-sn-glycerol 3-phosphate -> Phosphate + H+ + 1,2-Diacyl-sn-glycerol ditetradecanoyl  (cytosol)

64. myristoyl-UDP-glucosyltransferase (monoglucosyl)
   1,2-Diacyl-sn-glycerol ditetradecanoyl + UDP-glucose -> UDP + Monoglucosyl-1,2 dimyristoylglycerol  (cytosol)

65. myristoyl-UDP-glucosyltransferase (diglucosyl)
   Monoglucosyl-1,2 dimyristoylglycerol + UDP-glucose -> Diglucosyl-1,2 dimyristoylglycerol + UDP  (cytosol)

66. CDP-diacylglycerol synthetase (n-C14:0), EC 2.7.7.41
   CTP + 1,2-ditetradecanoyl-sn-glycerol 3-phosphate -> PPi + H+ + CDP-1,2-ditetradecanoylglycerol  (cytosol)

67. Phosphatidylglycerol synthase (n-C14:0), EC 2.7.8.5
   CDP-1,2-ditetradecanoylglycerol + Glycerol-3-phosphate -> CMP + Phosphatidylglycerophosphate ditetradecanoyl  (cytosol)

68. P-Diphenol Oxidase, EC 1.10.3.2
   4 Quinol + O2 -> 4 (4-hydroxyphenyl)oxidanyl + 2 H2O  (cytosol)

69. DNA replication
   0.5 dCTP + TTP + dATP + 0.5 dGTP + 4 ATP + H2O -> DNA replication + 4 ADP + 4 Phosphate + PPi  (cytosol)

70. Phosphatidylglycerol synthase (n-C18:0), EC 2.7.8.5
   Glycerol-3-phosphate + CDP-1,2-dioctadecanoylglycerol -> Phosphatidylglycerophosphate dioctadecanoyl + CMP  (cytosol)

71. phosphatidylglycerol phosphate phosphatase (n-C18:0), EC 3.1.3.27
   H2O + Phosphatidylglycerophosphate dioctadecanoyl -> Phosphate + H+ + Phosphatidylglycerol dioctadecanoyl  (cytosol)

72. FA_Synth
   H2O + 7 ATP + 14 NADPH + 8 Acetyl-CoA + 6 H+ -> 14 NADP + 7 ADP + 7 Phosphate + 8 CoA + Palmitate  (cytosol)

73. Sodium Pump, EC 3.6.3.9, 7.2.2.l
   H2O [extracellular] + 3 Na+ [extracellular] + ATP [cytosol] + 2 K+ [extracellular] -> 3 Na+ [cytosol] + ADP [cytosol] + Phosphate [cytosol] + H+ [cytosol] + 2 K+ [cytosol]

74. rxn43627_c
   H2O + NAD + 1-deoxy-D-xylulose5-phosphate -> NADH + H+ + D-Ribulose5-phosphate  (cytosol)

75. Cofactor Pool
   0.005 BIOT + 0.005 PAN + 0.005 Pyridoxol + 0.005 Folate + 0.005 Nicotinamide + 0.005 ABEE + 0.005 Riboflavin + 0.005 Thiamin + 0.005 Co2+ + 0.005 Mn2+ + 0.005 Mg + 0.005 Na+ + 0.005 Ca2+ + 0.005 Fe2+ + 0.005 K+ + 0.005 Cl- + 0.005 Acetyl-CoA + 0.0005 CoA + 0.0005 FAD + 0.005 NAD + 0.005 NADH + 0.005 NADP + 0.005 NADPH + 0.005 ATP + 0.005 ADP + 0.5 Phosphate + 0.005 PPi + 0.005 GTP + 0.005 GDP -> Cofactor Pool  (cytosol)

76. Glutamyl-tRNA Reductase, EC 1.2.1.70, 6.1.1.17
   8 ATP + 8 NADPH + 8 L-Glutamate -> 8 NADP + 8 PPi + 8 AMP + 8 L-Glutamate1-semialdehyde  (cytosol)

77. Hydrogen selenide:NADP+ oxidoreductase, EC 1.8.1.2
   3 H2O + 3 NADPH + Selenide -> 3 NADP + 10 H+ + Selenite  (cytosol)

78. Hydrogen-sulfide:ferredoxin oxidoreductase, EC 1.8.7.1
   7 H+ + Selenite + 6 Reducedferredoxin -> 3 H2O + Selenide + 6 Oxidizedferredoxin  (cytosol)